Terpenoid biosynthesis in Arabidopsis thaliana
Subsystem of Model Exported from COBRA Toolbox (sysbiolux/ISB705MetabolicNetworkModeling), a genome-scale metabolic model of Arabidopsis thaliana. It holds 9 reactions and 17 genes.

1. isopentenyl-diphosphate delta-isomerase II / isopentenyl diphosphate:dimethylallyl diphosphate isomerase II (IPP2) (R01123_c), EC 5.3.3.2
   Isopentenyl diphosphate <=> Dimethylallyl diphosphate  (unknownCompartment3)
   Genes: IPP2 or IPP1

2. geranylgeranyl pyrophosphate synthase, putative / GGPP synthetase, putative / farnesyltranstransferase, putative (R01658_c), EC 2.5.1.29
   Dimethylallyl diphosphate + Isopentenyl diphosphate => Geranyl diphosphate + Pyrophosphate_c  (unknownCompartment3)
   Genes: GGPS2 or GGPS1

3. geranylgeranyl pyrophosphate synthase, putative / GGPP synthetase, putative / farnesyltranstransferase, putative (R02003_c), EC 2.5.1.29
   Geranyl diphosphate + Isopentenyl diphosphate => Pyrophosphate_c + trans,trans-Farnesyl diphosphate  (unknownCompartment3)
   Genes: GGPS2 or GGPS1

4. dehydrodolichyl diphosphate synthase / DEDOL-PP synthase (DPS) (R05555_c), EC 2.5.1.-, 2.5.1.31
   Isopentenyl diphosphate + trans,trans-Farnesyl diphosphate <=> Pyrophosphate_c + trans,trans,cis-Geranylgeranyl diphosphate  (unknownCompartment3)
   Genes: SPS2 or ABC4 or SPS1 or CPT or COS1 or COX10 or cPT4

5. dehydrodolichyl diphosphate synthase / DEDOL-PP synthase (DPS) (R06447_c), EC 2.5.1.31
   7 Isopentenyl diphosphate + trans,trans,cis-Geranylgeranyl diphosphate => 7 Pyrophosphate_c + di-trans,poly-cis-Undecaprenyl diphosphate  (unknownCompartment3)
   Genes: CPT or cPT4

6. geranylgeranyl pyrophosphate synthase, putative / GGPP synthetase, putative / farnesyltranstransferase, putative (R02061_c), EC 2.5.1.29
   Isopentenyl diphosphate + trans,trans-Farnesyl diphosphate => Geranylgeranyl diphosphate + Pyrophosphate_c  (unknownCompartment3)
   Genes: GGPS2 or GGPS1

7. farnesyl-diphosphate farnesyltransferase 1 / squalene synthase 1 (SQS1) (R06223_c), EC 2.5.1.21
   H+_c + NADPH + 2 trans,trans-Farnesyl diphosphate => NADP+ + 2 Pyrophosphate_c + Squalene  (unknownCompartment3)
   Genes: SQS1 or SQS2

8. squalene monooxygenase, putative / squalene epoxidase, putative (R02873_c), EC 1.14.99.7
   Oxygen_c + Reduced acceptor + Squalene => (S)-2,3-Epoxysqualene + Acceptor + H2O_c  (unknownCompartment3)
   Genes: XF1 or SQE3

9. strictosidine synthase family protein (R03738_c), EC 4.3.3.2
   Secologanin + Tryptamine => 3-alpha(S)-Strictosidine + H2O_c  (unknownCompartment3)
   Genes: AT1G74010 or SS2